Phosphoglycerolipid metabolism in an organism or community that the file does not name
Subsystem of MD3 (SystemsBioinformatics/pub-data), a genome-scale metabolic model of an organism or community that the file does not name. It holds 5 reactions and 1 gene.

1. 1-hexadecanoyl-sn-glycerol 3-phosphate O-acyltransferase (n-C16:0) (AGPAT160), EC 2.3.1.51
   1-hexadecanoyl-sn-glycerol 3-phosphate + Palmitoyl-ACP (n-C16:0ACP) -> Acyl carrier protein + 1,2-dihexadecanoyl-sn-glycerol 3-phosphate  (cytosol)
   Genes: BP0036

2. 1-hexadec-7-enoyl-sn-glycerol 3-phosphate O-acyltransferase (n-C16:1) (AGPAT161), EC 2.3.1.51
   1-hexadec-9-enoyl-sn-glycerol 3-phosphate + Cis-hexadec-9-enoyl-[acyl-carrier protein] (n-C16:1) -> Acyl carrier protein + 1,2-dihexadec-9-enoyl-sn-glycerol 3-phosphate  (cytosol)
   Genes: BP0036

3. 1-9-Hexadecenoyl-sn-glycerol-3-phosphate O-acyltransferase (16:0) (ACP Substrate) (AGPATACP_HDE_PALM)
   1-hexadec-9-enoyl-sn-glycerol 3-phosphate + Palmitoyl-ACP (n-C16:0ACP) -> Acyl carrier protein + 1-9-Hexadecenoyl-2-Hexadecanoyl-sn-glycerol-3-phosphate  (cytosol)
   Genes: BP0036

4. 1-9-Octadecenoyl-sn-glycerol-3-phosphate O-acyltransferase (16:1(9Z)) (ACP Substrate) (AGPATACP_OLE_HDE)
   1-octadec-9-enoyl-sn-glycerol 3-phosphate + Cis-hexadec-9-enoyl-[acyl-carrier protein] (n-C16:1) -> Acyl carrier protein + 1-(9Z)-octadecenoyl,2-(9Z)-hexadecenoyl-sn-glycerol 3-phosphate  (cytosol)
   Genes: BP0036

5. 1-9-Octadecenoyl-sn-glycerol-3-phosphate O-acyltransferase (16:0) (ACP Substrate) (AGPATACP_OLE_PALM)
   1-octadec-9-enoyl-sn-glycerol 3-phosphate + Palmitoyl-ACP (n-C16:0ACP) -> Acyl carrier protein + 1-(9Z)-octadecenoyl,2-hexadecanoyl-sn-glycerol 3-phosphate  (cytosol)
   Genes: BP0036